ModelinRefCondition_csn_c (bgoli/cbmpy-dev): Vitamins and Cofactor Biosynthesis
Organism: an organism or community that the file does not name
4 reactions.
The model file names no subsystems; reactions are grouped by the subsystem or pathway that their identifiers have in BiGG, VMH, KEGG or MetaCyc, so a group may be only a fragment of its pathway.

1. cob(II)yrinic acid a,c-diamide reductase (CYRDAR)
   NADH + 2 Cob(II)yrinate a,c diamide -> H+ + NAD+ + 2 Cob(I)yrinate a,c diamide  (cytosol)

2. phosphopantothenate-cysteine ligase (PPNCL), EC 6.3.2.5
   CTP + L-Cysteine + D-4'-Phosphopantothenate -> H+ + Phosphate + CDP + N-((R)-4-Phosphopantothenoyl)-L-cysteine  (cytosol)

3. adenosylcobinamide-phosphate synthase (ADCPS2), EC 6.3.1.10
   ATP + Adenosyl cobyrinate hexaamide, Adenosylcobyric acid + D-1-Aminopropan-2-ol O-phosphate -> ADP + H+ + Adenosyl cobinamide phosphate + Phosphate  (cytosol)

4. adenosylcobinamide-phosphate synthase (ADCPS1), EC 6.3.1.10
   ATP + Adenosyl cobyrinate hexaamide, Adenosylcobyric acid + 1-Aminopropan-2-ol -> ADP + H+ + Phosphate + Adenosyl cobinamide  (cytosol)